Path2Models BMID000000142738: beta-Alanine metabolism
Organism: Ruminococcus obeum A2-162
2 reactions and 2 genes.
The model assigns no subsystems; reactions are grouped by the KEGG pathway of their KEGG reaction, so a group may be only a fragment of its pathway. Arrows are two-way because the pipeline did not curate directions.

1. 5,6-Dihydrouracil amidohydrolase (MNXR1580_i), EC 3.5.2.2
   H2O + 5,6-dihydrouracil <=> H(+) + N-carbamoyl-beta-alaninate  (intracellular)
   Genes: CK5_30520
   KEGG R02269

2. S-adenosylmethioninamine:spermidine 3-aminopropyltransferase (MNXR4895_i), EC 2.5.1.16, 2.5.1.22
   H(+) + 5'-S-methyl-5'-thioadenosine + spermine(4+) <=> spermidine(3+) + S-adenosylmethioninaminium  (intracellular)
   Genes: CK5_14000
   KEGG R02869

Genes: CK5_30520, CK5_14000